One subsystem of ecModel_batch (SysBioChalmers/EnzymeConstrained_humanModels), a genome-scale metabolic model of Homo sapiens: 45 reactions and 21 genes.

- ATP + mannose → pmet_HMR_4490 in the cytosol. (arm), encoded by HKDC1 or HK1 or HK2.
- 4.4587e-06 prot_Q2TB90 [extracellular] + pmet_HMR_4490 [cytosol] → ADP [cytosol] + H+ [cytosol] + mannose-6-phosphate [cytosol]. (No1), encoded by HKDC1.
- mannose-6-phosphate → pmet_HMR_4385 in the cytosol. (arm), encoded by POLR3H or PMM1 or ENSG00000140650.
- pmet_HMR_4385 [cytosol] + 6.3131e-05 prot_Q9Y535 [extracellular] → mannose-1-phosphate [cytosol]. (No1), encoded by POLR3H.
- GDP + H+ + mannose-1-phosphate → pmet_HMR_4386 in the cytosol. (arm), encoded by GMPPA or RNF123 or GMPPB.
- pmet_HMR_4386 [cytosol] + 1.418e-06 prot_Q96IJ6 [extracellular] → GDP-mannose [cytosol] + Pi [cytosol]. (No1), encoded by GMPPA.
- GDP-mannose [cytosol] + 0.00034722 prot_O60547 [extracellular] → GDP-4-dehydro-6-deoxy-D-mannose [cytosol] + H2O [cytosol]. (No1), encoded by GMDS.
- GDP-4-dehydro-6-deoxy-D-mannose [cytosol] + H+ [cytosol] + NADH [cytosol] + 0.00037037 prot_Q13630 [extracellular] → GDP-L-fucose [cytosol] + NAD+ [cytosol]. (No1), encoded by GFUS.
- GDP-L-fucose [cytosol] + PPi [cytosol] + 7.716e-05 prot_O14772 [extracellular] → GTP [cytosol] + H+ [cytosol] + L-fucose-1-phosphate [cytosol]. (No1), encoded by FPGT.
- GTP [cytosol] + H+ [cytosol] + L-fucose-1-phosphate [cytosol] + 0.00011111 prot_O14772 [extracellular] → GDP-L-fucose [cytosol] + PPi [cytosol]. (reversible) (No1), encoded by FPGT.
- ADP [cytosol] + H+ [cytosol] + L-fucose-1-phosphate [cytosol] + 0.00073099 prot_Q8N0W3 [extracellular] → 6-deoxy-L-galactose [cytosol] + ATP [cytosol]. (reversible) (No1), encoded by FCSK.
- 6-deoxy-L-galactose [cytosol] + ATP [cytosol] + 0.00073099 prot_Q8N0W3 [extracellular] → ADP [cytosol] + H+ [cytosol] + L-fucose-1-phosphate [cytosol]. (No1), encoded by FCSK.
- GDP-4-dehydro-6-deoxy-D-mannose [cytosol] + H+ [cytosol] + NADPH [cytosol] + 0.00037037 prot_Q13630 [extracellular] → GDP-L-fucose [cytosol] + NADP+ [cytosol]. (No1), encoded by GFUS.
- pmet_HMR_4386 [cytosol] + 2.4155e-07 prot_Q5XPI4 [extracellular] → GDP-mannose [cytosol] + Pi [cytosol]. (No2), encoded by RNF123.
- pmet_HMR_4386 [cytosol] + 1.418e-06 prot_Q9Y5P6 [extracellular] → GDP-mannose [cytosol] + Pi [cytosol]. (No3), encoded by GMPPB.
- GTP + H+ + mannose-1-phosphate → pmet_HMR_4387 in the cytosol. (arm), encoded by GMPPA or GMPPB.
- 1.418e-06 prot_Q96IJ6 [extracellular] + pmet_HMR_4387 [cytosol] → GDP-mannose [cytosol] + PPi [cytosol]. (No1), encoded by GMPPA.
- 1.418e-06 prot_Q9Y5P6 [extracellular] + pmet_HMR_4387 [cytosol] → GDP-mannose [cytosol] + PPi [cytosol]. (No2), encoded by GMPPB.
- pmet_HMR_4385 [cytosol] + 6.3131e-05 prot_Q92871 [extracellular] → mannose-1-phosphate [cytosol]. (No2), encoded by PMM1.
- pmet_HMR_4385 [cytosol] + 6.3131e-05 prot_O15305 [extracellular] → mannose-1-phosphate [cytosol]. (No3), encoded by ENSG00000140650.
- mannose-6-phosphate [cytosol] + 9.2593e-05 prot_P34949 [extracellular] → fructose-6-phosphate [cytosol]. (reversible) (No1), encoded by MPI.
- ATP + fructose-6-phosphate → pmet_HMR_4297 in the cytosol. (arm), encoded by PFKFB4 or PFKFB2 or PFKFB3.
- pmet_HMR_4297 [cytosol] + 0.0019841 prot_Q16877 [extracellular] → ADP [cytosol] + fructose-2,6-bisphosphate [cytosol] + H+ [cytosol]. (No1), encoded by PFKFB4.
- fructose-2,6-bisphosphate + H2O → pmet_HMR_4706 in the cytosol. (arm), encoded by TIGAR or PFKFB4 or PFKFB2 or PFKFB3.
- pmet_HMR_4706 [cytosol] + 0.0027778 prot_Q9NQ88 [extracellular] → fructose-6-phosphate [cytosol] + Pi [cytosol]. (No1), encoded by TIGAR.
- fructose-6-phosphate [cytosol] + 9.2593e-05 prot_P34949 [extracellular] → mannose-6-phosphate [cytosol]. (No1), encoded by MPI.
- 0.00062143 prot_Q16877 [extracellular] + pmet_HMR_4706 [cytosol] → fructose-6-phosphate [cytosol] + Pi [cytosol]. (No2), encoded by PFKFB4.
- 0.00062143 prot_O60825 [extracellular] + pmet_HMR_4706 [cytosol] → fructose-6-phosphate [cytosol] + Pi [cytosol]. (No3), encoded by PFKFB2.
- 0.00062143 prot_Q16875 [extracellular] + pmet_HMR_4706 [cytosol] → fructose-6-phosphate [cytosol] + Pi [cytosol]. (No4), encoded by PFKFB3.
- pmet_HMR_4297 [cytosol] + 0.0019841 prot_O60825 [extracellular] → ADP [cytosol] + fructose-2,6-bisphosphate [cytosol] + H+ [cytosol]. (No2), encoded by PFKFB2.
- pmet_HMR_4297 [cytosol] + 0.0019841 prot_Q16875 [extracellular] → ADP [cytosol] + fructose-2,6-bisphosphate [cytosol] + H+ [cytosol]. (No3), encoded by PFKFB3.
- 4.4587e-06 prot_P19367 [extracellular] + pmet_HMR_4490 [cytosol] → ADP [cytosol] + H+ [cytosol] + mannose-6-phosphate [cytosol]. (No2), encoded by HK1.
- 4.4587e-06 prot_P52789 [extracellular] + pmet_HMR_4490 [cytosol] → ADP [cytosol] + H+ [cytosol] + mannose-6-phosphate [cytosol]. (No3), encoded by HK2.
- D-glucitol [cytosol] + NAD+ [cytosol] + 0.00010288 prot_Q00796 [extracellular] → fructose [cytosol] + H+ [cytosol] + NADH [cytosol]. (No1), encoded by SORD.
- ATP + fructose → pmet_HMR_4319 in the cytosol. (arm), encoded by HKDC1 or HK1 or HK2.
- 4.4587e-06 prot_Q2TB90 [extracellular] + pmet_HMR_4319 [cytosol] → ADP [cytosol] + fructose-6-phosphate [cytosol] + H+ [cytosol]. (No1), encoded by HKDC1.
- 4.4587e-06 prot_P19367 [extracellular] + pmet_HMR_4319 [cytosol] → ADP [cytosol] + fructose-6-phosphate [cytosol] + H+ [cytosol]. (No2), encoded by HK1.
- 4.4587e-06 prot_P52789 [extracellular] + pmet_HMR_4319 [cytosol] → ADP [cytosol] + fructose-6-phosphate [cytosol] + H+ [cytosol]. (No3), encoded by HK2.
- fructose [cytosol] + H+ [cytosol] + NADH [cytosol] + 1.4111e-05 prot_Q00796 [extracellular] → D-glucitol [cytosol] + NAD+ [cytosol]. (reversible) (No1), encoded by SORD.
- D-glucitol + NADP+ → pmet_HMR_4316 in the cytosol. (arm), encoded by AKR1B1 or AKR1B10.
- 1.9425e-06 prot_P15121 [extracellular] + pmet_HMR_4316 [cytosol] → glucose [cytosol] + H+ [cytosol] + NADPH [cytosol]. (No1), encoded by AKR1B1.
- glucose + H+ + NADPH → pmet_HMR_4316_REV in the cytosol. (reversible) (arm), encoded by AKR1B1 or AKR1B10.
- 1.9425e-06 prot_P15121 [extracellular] + pmet_HMR_4316_REV [cytosol] → D-glucitol [cytosol] + NADP+ [cytosol]. (reversible) (No1), encoded by AKR1B1.
- 1.5518e-06 prot_O60218 [extracellular] + pmet_HMR_4316_REV [cytosol] → D-glucitol [cytosol] + NADP+ [cytosol]. (reversible) (No2), encoded by AKR1B10.
- 1.1067e-06 prot_O60218 [extracellular] + pmet_HMR_4316 [cytosol] → glucose [cytosol] + H+ [cytosol] + NADPH [cytosol]. (No2), encoded by AKR1B10.

Genes: PFKFB4, PFKFB2, PFKFB3, SORD, AKR1B1, AKR1B10, HKDC1, HK1, HK2, MPI, POLR3H, PMM1, ENSG00000140650, GMPPA, RNF123, GMPPB, GMDS, GFUS, FPGT, FCSK, TIGAR

Subsystem: Fructose and mannose metabolism